Pathway: Aminoacyl-tRNA biosynthesis - Lactococcus lactis subsp. cremoris UC509.9
KEGG pathway lli00970
Organism: Lactococcus lactis subsp. cremoris UC509.9 (Prokaryotes > Bacteria > Bacilli > Lactococcus)
Genes are placed on KEGG's reference pathway by orthology. The organism may not use every step.
Class: Genetic Information Processing > Translation

## Reactions
  L-Tyrosine => L-Tyrosyl-tRNA(Tyr). ATP + L-Tyrosine + tRNA(Tyr) <=> AMP + Diphosphate + L-Tyrosyl-tRNA(Tyr) (R02918, EC 6.1.1.1). Catalysed by tyrosyl-tRNA synthetase: tyrS (uc509_0406).
  L-Alanine => L-Alanyl-tRNA. ATP + L-Alanine + tRNA(Ala) <=> AMP + Diphosphate + L-Alanyl-tRNA (R03038, EC 6.1.1.7). Catalysed by alanyl-tRNA synthetase: alaS (uc509_1671).
  L-Arginine => L-Arginyl-tRNA(Arg). ATP + L-Arginine + tRNA(Arg) <=> AMP + Diphosphate + L-Arginyl-tRNA(Arg) (R03646, EC 6.1.1.19). Catalysed by arginyl-tRNA synthetase: argS (uc509_2011).
  L-Asparagine => L-Asparaginyl-tRNA(Asn). ATP + L-Asparagine + tRNA(Asn) <=> AMP + Diphosphate + L-Asparaginyl-tRNA(Asn) (R03648, EC 6.1.1.22). Catalysed by asparaginyl-tRNA synthetase: asnC (uc509_1786).
  L-Asparaginyl-tRNA(Asn) => L-Aspartyl-tRNA(Asn). L-Asparaginyl-tRNA(Asn) + L-Glutamate + Orthophosphate + ADP <=> L-Aspartyl-tRNA(Asn) + L-Glutamine + ATP + H2O (R04212, EC 6.3.5.6). Catalysed by aspartyl-tRNA(Asn)/glutamyl-tRNA(Gln) amidotransferase subunit A: gatA (uc509_0157); aspartyl-tRNA(Asn)/glutamyl-tRNA(Gln) amidotransferase subunit B: gatB (uc509_0158); aspartyl-tRNA(Asn)/glutamyl-tRNA(Gln) amidotransferase subunit C: gatC (uc509_0156).
  L-Cysteine => L-Cysteinyl-tRNA(Cys). ATP + L-Cysteine + tRNA(Cys) <=> AMP + Diphosphate + L-Cysteinyl-tRNA(Cys) (R03650, EC 6.1.1.16). Catalysed by cysteinyl-tRNA synthetase: cysS (uc509_1809).
  L-Glutamate => L-Glutamyl-tRNA(Gln). ATP + L-Glutamate + tRNA(Gln) <=> AMP + Diphosphate + L-Glutamyl-tRNA(Gln) (R03651, EC 6.1.1.24). Catalysed by nondiscriminating glutamyl-tRNA synthetase: gltX (uc509_2029).
  Glutaminyl-tRNA => L-Glutamyl-tRNA(Gln). Glutaminyl-tRNA + L-Glutamate + Orthophosphate + ADP <=> L-Glutamyl-tRNA(Gln) + L-Glutamine + ATP + H2O (R03905, EC 6.3.5.7). Catalysed by aspartyl-tRNA(Asn)/glutamyl-tRNA(Gln) amidotransferase subunit A: gatA; aspartyl-tRNA(Asn)/glutamyl-tRNA(Gln) amidotransferase subunit B: gatB; aspartyl-tRNA(Asn)/glutamyl-tRNA(Gln) amidotransferase subunit C: gatC.
  Glycine => Glycyl-tRNA(Gly). ATP + Glycine + tRNA(Gly) <=> AMP + Diphosphate + Glycyl-tRNA(Gly) (R03654, EC 6.1.1.14). Catalysed by glycyl-tRNA synthetase alpha chain: glyQ (uc509_1096); glycyl-tRNA synthetase beta chain: glyS (uc509_1097).
  L-Histidine => L-Histidyl-tRNA(His). ATP + L-Histidine + tRNA(His) <=> AMP + Diphosphate + L-Histidyl-tRNA(His) (R03655, EC 6.1.1.21). Catalysed by histidyl-tRNA synthetase: hisS (uc509_1933).
  L-Isoleucine => L-Isoleucyl-tRNA(Ile). ATP + L-Isoleucine + tRNA(Ile) <=> AMP + Diphosphate + L-Isoleucyl-tRNA(Ile) (R03656, EC 6.1.1.5). Catalysed by isoleucyl-tRNA synthetase: ileS (uc509_1822).
  L-Leucine => L-Leucyl-tRNA. ATP + L-Leucine + tRNA(Leu) <=> AMP + Diphosphate + L-Leucyl-tRNA (R03657, EC 6.1.1.4). Catalysed by leucyl-tRNA synthetase: leuS (uc509_0835).
  L-Lysine => L-Lysyl-tRNA. ATP + L-Lysine + tRNA(Lys) <=> AMP + Diphosphate + L-Lysyl-tRNA (R03658, EC 6.1.1.6). Catalysed by lysyl-tRNA synthetase, class II: lysS (uc509_0392).
  L-Methionine => L-Methionyl-tRNA. ATP + L-Methionine + tRNA(Met) <=> AMP + Diphosphate + L-Methionyl-tRNA (R03659, EC 6.1.1.10). Catalysed by methionyl-tRNA synthetase: metS (uc509_0805).
  L-Methionyl-tRNA + 10-Formyltetrahydrofolate <=> Tetrahydrofolate + N-Formylmethionyl-tRNA (R03940, EC 2.1.2.9). Catalysed by methionyl-tRNA formyltransferase: fmt (uc509_1866).
  L-Phenylalanine => L-Phenylalanyl-tRNA(Phe). ATP + L-Phenylalanine + tRNA(Phe) <=> AMP + Diphosphate + L-Phenylalanyl-tRNA(Phe) (R03660, EC 6.1.1.20). Catalysed by phenylalanyl-tRNA synthetase alpha chain: pheS (uc509_1907); phenylalanyl-tRNA synthetase beta chain: pheT (uc509_1906).
  L-Proline => L-Prolyl-tRNA(Pro). ATP + L-Proline + tRNA(Pro) <=> AMP + Diphosphate + L-Prolyl-tRNA(Pro) (R03661, EC 6.1.1.15). Catalysed by prolyl-tRNA synthetase: proS (uc509_2108).
  L-Serine => L-Seryl-tRNA(Ser). ATP + L-Serine + tRNA(Ser) <=> AMP + Diphosphate + L-Seryl-tRNA(Ser) (R03662, EC 6.1.1.11). Catalysed by seryl-tRNA synthetase: serS (uc509_1653).
  L-Threonine => L-Threonyl-tRNA(Thr). ATP + L-Threonine + tRNA(Thr) <=> AMP + Diphosphate + L-Threonyl-tRNA(Thr) (R03663, EC 6.1.1.3). Catalysed by threonyl-tRNA synthetase: thrS (uc509_1885).
  L-Tryptophan => L-Tryptophanyl-tRNA(Trp). ATP + L-Tryptophan + tRNA(Trp) <=> AMP + Diphosphate + L-Tryptophanyl-tRNA(Trp) (R03664, EC 6.1.1.2). Catalysed by tryptophanyl-tRNA synthetase: trpS (uc509_0040).
  L-Valine => L-Valyl-tRNA(Val). ATP + L-Valine + tRNA(Val) <=> AMP + Diphosphate + L-Valyl-tRNA(Val) (R03665, EC 6.1.1.9). Catalysed by valyl-tRNA synthetase: valS (uc509_2152).
  L-Aspartate => L-Aspartyl-tRNA(Asp). tRNA(Asp) + L-Aspartate + ATP <=> L-Aspartyl-tRNA(Asp) + Diphosphate + AMP (R05577, EC 6.1.1.12). Catalysed by aspartyl-tRNA synthetase: aspS (uc509_1931).
  L-Glutamate => L-Glutamyl-tRNA(Glu). tRNA(Glu) + L-Glutamate + ATP <=> L-Glutamyl-tRNA(Glu) + Diphosphate + AMP (R05578, EC 6.1.1.24). Catalysed by nondiscriminating glutamyl-tRNA synthetase: gltX.
  L-Serine => L-Seryl-tRNA(Sec). ATP + L-Serine + tRNA(Sec) <=> AMP + Diphosphate + L-Seryl-tRNA(Sec) (R08218, EC 6.1.1.11). Catalysed by seryl-tRNA synthetase: serS.

## Other genes on the map
  uc509_tRNA18: tRNA-Ala [K14218]
  uc509_tRNA46: tRNA-Ala [K14218]
  uc509_tRNA48: tRNA-Ala [K14218]
  uc509_tRNA49: tRNA-Ala [K14218]
  uc509_tRNA57: tRNA-Ala [K14218]
  uc509_tRNA60: tRNA-Ala [K14218]
  uc509_tRNA14: tRNA-Arg [K14219]
  uc509_tRNA17: tRNA-Arg [K14219]
  uc509_tRNA25: tRNA-Arg [K14219]
  uc509_tRNA33: tRNA-Arg [K14219]
  uc509_tRNA37: tRNA-Arg [K14219]
  uc509_tRNA58: tRNA-Asn [K14220]
  uc509_tRNA7: tRNA-Asn [K14220]
  uc509_tRNA20: tRNA-Asp [K14221]
  uc509_tRNA44: tRNA-Asp [K14221]
  uc509_tRNA16: tRNA-Cys [K14222]
  uc509_tRNA36: tRNA-Gln [K14223]
  uc509_tRNA52: tRNA-Gln [K14223]
  uc509_tRNA1: tRNA-Glu [K14224]
  uc509_tRNA59: tRNA-Glu [K14224]
  uc509_tRNA24: tRNA-Gly [K14225]
  uc509_tRNA30: tRNA-Gly [K14225]
  uc509_tRNA40: tRNA-Gly [K14225]
  uc509_tRNA5: tRNA-Gly [K14225]
  uc509_tRNA53: tRNA-His [K14226]
  uc509_tRNA31: tRNA-Ile [K14227]
  uc509_tRNA6: tRNA-Ile [K14227]
  uc509_tRNA12: tRNA-Leu [K14228]
  uc509_tRNA22: tRNA-Leu [K14228]
  uc509_tRNA39: tRNA-Leu [K14228]
  uc509_tRNA42: tRNA-Leu [K14228]
  uc509_tRNA50: pseudogene [K14228]
  uc509_tRNA51: tRNA-Leu [K14228]
  uc509_tRNA9: tRNA-Leu [K14228]
  uc509_tRNA21: tRNA-Lys [K14229]
  uc509_tRNA34: tRNA-Lys [K14229]
  uc509_tRNA43: tRNA-Lys [K14229]
  uc509_tRNA8: tRNA-Lys [K14229]
  uc509_tRNA27: tRNA-Met [K14230]
  uc509_tRNA28: tRNA-Met [K14230]
  uc509_tRNA3: tRNA-Met [K14230]
  uc509_tRNA35: tRNA-Met [K14230]
  uc509_tRNA38: tRNA-Met [K14230]
  uc509_tRNA29: tRNA-Phe [K14231]
  uc509_tRNA4: tRNA-Phe [K14231]
  uc509_tRNA15: tRNA-Pro [K14232]
  uc509_tRNA26: tRNA-Pro [K14232]
  uc509_tRNA10: tRNA-Ser [K14233]
  uc509_tRNA13: tRNA-Ser [K14233]
  uc509_tRNA2: pseudogene [K14233]
  uc509_tRNA32: pseudogene [K14233]
  uc509_tRNA11: tRNA-Thr [K14234]
  uc509_tRNA23: tRNA-Thr [K14234]
  uc509_tRNA41: tRNA-Thr [K14234]
  uc509_tRNA47: tRNA-Thr [K14234]
  uc509_tRNA54: tRNA-Trp [K14235]
  uc509_tRNA55: tRNA-Tyr [K14236]
  uc509_tRNA19: tRNA-Val [K14237]
  uc509_tRNA45: tRNA-Val [K14237]
  uc509_tRNA56: tRNA-Val [K14237]
